One subsystem of output_orthofinder_from_UTI89 (PaulineGHG/aucomana), a genome-scale metabolic model of an organism or community that the file does not name: 8 reactions and 23 genes.

reaction | equation | compartment | EC | gene rule | PMID
fumarate hydratase class I, anaerobic | (S)-malate <-> H2O + fumarate | cytosol | - | (ECIAI1_1662) or (ECIAI1_4352) or (ECIAI1_1663) | -
aromatic amino acid transport protein AroP | an electron-transfer quinone + succinate <-> an electron-transfer quinol + fumarate | cytosol | - | (ECIAI1_4390) or (ECIAI1_0109) or (ECIAI1_4388) or (ECIAI1_0696) or (ECIAI1_0697) or (ECIAI1_0698) or (ECIAI1_4389) or (ECIAI1_0695) | -
hypothetical oxidoreductase YbiC | (S)-malate + NAD+ <-> oxaloacetate + NADH + H+ | cytosol | - | (ECIAI1_0839) or (ECIAI1_2294) or (ECIAI1_1483) or (ECIAI1_3378) or (ECIAI1_3742) | -
putative citrate synthase | acetyl-CoA + H2O + oxaloacetate -> citrate + CoA + H+ | cytosol | - | (ECIAI1_0334) or (ECIAI1_0694) | -
aconitate hydratase 2 | citrate <-> cis-aconitate + H2O | cytosol | - | (ECIAI1_0116) or (ECIAI1_1299) or (ECIAI1_0741) | -
cis-aconitate hydratase | cis-aconitate + H2O <-> D-threo-isocitrate | cytosol | - | (ECIAI1_0116) or (ECIAI1_1299) or (ECIAI1_0741) | -
NADP Isocitrate dehydrogenase | D-threo-isocitrate + NADP+ <-> 2-oxoglutarate + CO2 + NADPH | cytosol | - | ECIAI1_1174 | -
Menaquinone biosynthesis protein MenD | 2-oxoglutarate + H+ -> succinate semialdehyde + CO2 | cytosol | - | ECIAI1_2342 | -

Subsystem: TCA cycle IV (2-oxoglutarate decarboxylase)